AGORA2 Lactobacillus reuteri F275 JCM 1112: Lipopolysaccharide biosynthesis
Organism: Lactobacillus reuteri F275 JCM 1112
3 reactions and 3 genes.
Reactions are grouped by the subsystem they have in other AGORA2 strains.

1. galactosyltransferase I (LPS core synthesis) (GALT1), EC 2.4.1.-
   glucosyl-inner core oligosaccharide lipid A + UDPglucose -> galactosyl-glucosyl-inner core oligosaccharide lipid A + proton + UDP  (cytoplasm)
   Genes: 557433.3.peg.1421

2. Glucosyltransferase IV, reversible (GLCTR4r), EC 2.4.1.-
   hydrogenphosphate + Sucrose <-> D-Fructose + D-Glucose 1-phosphate  (cytoplasm)
   Genes: 557433.3.peg.1596

3. dTDP-4-dehydrorhamnose reductase, reversible (TDPDRRr), EC 1.1.1.133
   dTDP-4-dehydro-6-deoxy-L-mannose(2-) + proton + Nicotinamide adenine dinucleotide phosphate - reduced <-> dTDP-L-rhamnose + Nicotinamide adenine dinucleotide phosphate  (cytoplasm)
   Genes: 557433.3.peg.1098